Folate biosynthesis in Pseudomonas aeruginosa
Subsystem of Pseudomonas_aeruginosa_SPT18_SEED_model (liaochen1988/Source_code_for_Pseudomonas_Metabolomics_Paper), a genome-scale metabolic model of Pseudomonas aeruginosa. It holds 13 reactions and 13 genes.
The model file names no subsystems; reactions are grouped by the subsystem or pathway that their identifiers have in BiGG, VMH, KEGG or MetaCyc, so a group may be only a fragment of its pathway.

1. chorismate:L-glutamine aminotransferase (rxn01257_c0), EC 2.6.1.85
   L-Glutamine + Chorismate <-> L-Glutamate + ADC  (cytosol_0)
   Genes: fig|287.6646.peg.720 or fig|287.6646.peg.720 or fig|287.6646.peg.3971

2. 7,8-dihydropteroate:L-glutamate ligase (ADP-forming) (rxn01603_c0), EC 6.3.2.12, 6.3.2.17
   ATP + L-Glutamate + Dihydropteroate -> ADP + Phosphate + H+ + Dihydrofolate  (cytosol_0)
   Genes: fig|287.6646.peg.1986 and fig|287.6646.peg.1986

3. Tetrahydrofolate:L-glutamate gamma-ligase (ADP-forming) (rxn00689_c0), EC 6.3.2.17
   ATP + L-Glutamate + Tetrahydrofolate -> ADP + Phosphate + H+ + THF-L-glutamate  (cytosol_0)
   Genes: fig|287.6646.peg.1986 and fig|287.6646.peg.1986

4. 4-amino-4-deoxychorismate pyruvate-lyase (rxn03841_c0), EC 4.1.3.38
   ADC -> Pyruvate + H+ + ABEE  (cytosol_0)
   Genes: fig|287.6646.peg.2185

5. 2 amino 4 hydroxy 6 hydroxymethyl 7 8 dihydropteridine diphosphate 4 aminobenzoate 2 amino 4 hydroxydihydropteridine 6 methenyltransferase (rxn02201_c0), EC 2.5.1.15
   ABEE + 2-Amino-4-hydroxy-6-hydroxymethyl-7-8-dihydropteridinediphosphate -> PPi + H+ + Dihydropteroate  (cytosol_0)
   Genes: fig|287.6646.peg.5658 or fig|287.6646.peg.1940

6. 2 amino 4 hydroxy 6 hydroxymethyl 7 8 dihydropteridine 4 aminobenzoate 2 amino 4 hydroxydihydropteridine 6 methenyltransferase (rxn02200_c0), EC 2.5.1.15
   ABEE + 6-hydroxymethyl dihydropterin <-> H2O + Dihydropteroate  (cytosol_0)
   Genes: fig|287.6646.peg.5658 or fig|287.6646.peg.1940

7. GTP 8 9 hydrolase (rxn00302_c0), EC 3.5.4.16
   H2O + GTP -> Formamidopyrimidine nucleoside triphosphate  (cytosol_0)
   Genes: (fig|287.6646.peg.1651 or fig|287.6646.peg.4058) or fig|287.6646.peg.6585

8. formamidopyrimidine nucleoside triphosphate amidohydrolase (rxn03419_c0), EC 3.5.4.16
   H2O + Formamidopyrimidine nucleoside triphosphate <-> Formate + H+ + 2,5-Diaminopyrimidine nucleoside triphosphate  (cytosol_0)
   Genes: (fig|287.6646.peg.1651 or fig|287.6646.peg.4058) or fig|287.6646.peg.6585

9. 2 5 Diaminopyrimidine nucleoside triphosphate mutase (rxn03421_c0), EC 3.5.4.16
   2,5-Diaminopyrimidine nucleoside triphosphate <-> 2,5-Diamino-6-(5'-triphosphoryl-3',4'-trihydroxy-2'-oxopentyl)- amino-4-oxopyrimidine  (cytosol_0)
   Genes: (fig|287.6646.peg.4058 or fig|287.6646.peg.1651) or fig|287.6646.peg.6585

10. 2 Amino 4 hydroxy 6 erythro 1 2 3 trihydroxypropyl dihydropteridine triphosphate hydrolase (rxn03174_c0), EC 3.5.4.16
   2,5-Diamino-6-(5'-triphosphoryl-3',4'-trihydroxy-2'-oxopentyl)- amino-4-oxopyrimidine -> H2O + 7,8-Dihydroneopterin 3'-triphosphate  (cytosol_0)
   Genes: (fig|287.6646.peg.4058 or fig|287.6646.peg.1651) or fig|287.6646.peg.6585

11. 2 Amino 4 hydroxy 6 erythro 1 2 3 trihydroxypropyl dihydropteridine triphosphate phosphohydrolase alkaline optimum (rxn03167_c0), EC 3.1.3.1
   3 H2O + 7,8-Dihydroneopterin 3'-triphosphate -> 3 Phosphate + 3 H+ + Dihydroneopterin  (cytosol_0)
   Genes: fig|287.6646.peg.1801

12. 2 amino 4 hydroxy 6 D erythro 1 2 3 trihydroxypropyl 7 8 dihydropteridine glycolaldehyde lyase (rxn02504_c0), EC 4.1.2.25
   Dihydroneopterin <-> Glycolaldehyde + 6-hydroxymethyl dihydropterin  (cytosol_0)
   Genes: fig|287.6646.peg.655

13. ATP 2 amino 4 hydroxy 6 hydroxymethyl 7 8 dihydropteridine 6 pyrophosphotransferase (rxn02503_c0), EC 2.7.6.3
   ATP + 6-hydroxymethyl dihydropterin <-> AMP + H+ + 2-Amino-4-hydroxy-6-hydroxymethyl-7-8-dihydropteridinediphosphate  (cytosol_0)
   Genes: fig|287.6646.peg.5635 or fig|287.6646.peg.656